Hyphomicrobium (asaldivar93/cobra): Transport
Organism: an organism or community that the file does not name
122 reactions and 275 genes.
The model file names no subsystems; reactions are grouped by the subsystem or pathway that their identifiers have in BiGG, VMH, KEGG or MetaCyc, so a group may be only a fragment of its pathway.

1. _RXN_9558
   Nicotinamide adenine dinucleotide - reduced [cytosol] + PROTON [cytosol] + a ( 2-trans-11-cis)-octadeca-2,11-dienoyl-[acyl-carrier protein] [cytosol] <=> Cis-octadec-11-enoyl-[acyl-carrier protein] (n-C18:1) [periplasm] + Nicotinamide adenine dinucleotide [cytosol]
   Genes: EG11528

2. _RXN_16650
   C6 [cytosol] <=> CPD-17927 [periplasm] + Di trans poly cis Undecaprenyl diphosphate [periplasm]
   Genes: EG10748 or EG10605 or G7322 or G7668

3. _1852_RXN
   Ubiquinone [intramembrane] + 2 Hydroxidodioxidosulfidosulfate(1-) [cytosol] => Tetrathionate [cytosol] + Ubiquinol [intramembrane]
   Genes: G-9553 or G-9552

4. _DIHYDROOROTATE_DEHYDROGENASE_RXN
   (S)-Dihydroorotate [cytosol] + Ubiquinone [intramembrane] <=> Ubiquinol [intramembrane] + Orotate [cytosol]
   Genes: EG10807 or AT5G23300

5. _L_LACTDEHYDROGFMN_RXN
   L-Lactate [cytosol] + Ubiquinone [intramembrane] => Ubiquinol [intramembrane] + Pyruvate [cytosol]
   Genes: EG11963

6. _EX_PYRUVATE
   PYRUVATE [extracellular] <=> Pyruvate [cytosol]

7. _RXN_20917
   D-Lactate [cytosol] + Ubiquinone [intramembrane] => Ubiquinol [intramembrane] + Pyruvate [cytosol]

8. _RXN0_6373
   D-Glucose [cytosol] + Ubiquinone [intramembrane] <=> Ubiquinol [intramembrane] + D Glucono 1 5 lactone [cytosol]
   Genes: EG10369

9. _RXN_19739
   3'-phosphoadenosine 5'-{3-[(3R)-4-({3-[(2-{[(2E)-4-carboxybut-2-enoyl]sulfanyl}ethyl)amino]-3-oxopropyl}amino)-3-hydroxy-2,2-dimethyl-4-oxobutyl] dihydrogen diphosphate} [cytosol] + PROTON [cytosol] + Sodium [cytosol] => CO2 [cytosol] + Crotonoyl-CoA [cytosol] + Sodium [periplasm]
   Genes: G-637 or G-636 or G-635 or G-634

10. _NADH_DEHYDROG_A_RXN
   Ubiquinone [intramembrane] + Nicotinamide adenine dinucleotide - reduced [cytosol] + 5 PROTON [cytosol] <=> Nicotinamide adenine dinucleotide [cytosol] + Ubiquinol [intramembrane] + 4 PROTON [periplasm]
   Genes: AT4G20150 or AT2G31490 or AT2G27730 or AT2G42310 or AT3G57785 or AT5G63510 or AT3G48680 or AT1G47260 or AT5G66510 or AT3G47930 or ATMG00516 or ATMG01120 or ATMG00665 or ATMG00513 or ATMG00060 or ATMG00510 or AT1G49140 or ATMG00070 or AT5G52840 or AT3G08610 or AT2G47690 or AT4G16450 or AT2G02050 or AT3G12260 or AT3G03100 or AT2G33220 or AT5G67590 or AT5G11770 or AT1G79010 or AT4G02580 or AT2G20360 or AT5G08530 or AT5G37510 or SYNPCC7942_1743 or SYNPCC7942_1344 or SYNPCC7942_1182 or SYNPCC7942_1181 or SYNPCC7942_1982 or SYNPCC7942_2234 or SYNPCC7942_0413 or SYNPCC7942_1345 or SYNPCC7942_1346 or SYNPCC7942_1180 or SYNPCC7942_1415 or SYNPCC7942_1343 or SYNPCC7942_1976 or SYNPCC7942_1977 or SYNPCC7942_2092 or SYNPCC7942_2091 or SYNPCC7942_2093 or SYNPCC7942_2094 or HS08459 or HS11253 or HS09641 or HS03332 or HS03864 or HS07258 or HS09799 or HS09048 or G66-32694 or HS08339 or HS00422 or HS00036 or HS00035 or HS00034 or HS00033 or HS00032 or HS00031 or HS00030 or HS00112 or HS05364 or HS03370 or HS16402 or HS05385 or HS06589 or HS04297 or HS09632 or HS00037 or HS05206 or G66-33023 or HS10204 or HS05539 or HS04875 or HS14193 or HS06786 or HS07466 or HS09335 or HS01908 or HS09208 or HS06175 or HS00843 or HS04271 or HS01679 or HS09306 or HS03223 or HS07729 or EG12083 or EG12084 or EG12086 or EG11774 or EG12087 or EG12089 or EG12093 or EG11773 or EG12092 or EG12091 or EG12090 or EG12088 or EG12082

11. _RXN66_550
   Ubiquinone [intramembrane] + ETF-Reduced [cytosol] <=> Ubiquinol [intramembrane] + ETF-Oxidized [cytosol] + PROTON [cytosol]
   Genes: HS10326

12. _ATP_cy_syn
   ADP [cytosol] + Phosphate [cytosol] + 4 PROTON [periplasm] => ATP [cytosol] + H2O [cytosol] + 3 PROTON [cytosol]

13. _EX_CH4
   Methane [extracellular] <=> Methane [periplasm]

14. _RXN_12219
   Methane [periplasm] + Ubiquinol [intramembrane] + O2 [cytosol] => Ubiquinone [intramembrane] + Methanol [periplasm] + H2O [periplasm]
   Genes: G-2941 or G-2943 or G-2945

15. _RXN_2861
   2 Cytochromes-C-Oxidized [periplasm] + Methanol [periplasm] => 2 a reduced c-type cytochrome [periplasm] + Formaldehyde [cytosol] + 2 PROTON [cytosol]
   Genes: G-2982 or G-2981 or G-2984 or G-2983 or G-2988 or G-2987

16. _NICOTINATE_DEHYDROGENASE_RXN
   Nicotinate [cytosol] + 2 Cytochromes-C-Oxidized [periplasm] + H2O [cytosol] <=> 6-Hydroxynicotinate [cytosol] + 2 PROTON [cytosol] + 2 a reduced c-type cytochrome [periplasm]
   Genes: G1G01-4212 or G1G01-4213

17. _CYTOCHROME_C_OXIDASE_RXN
   8 PROTON [cytosol] + O2 [cytosol] + 4 a reduced c-type cytochrome [periplasm] => 4 PROTON [periplasm] + 2 H2O [cytosol] + 4 Cytochromes-C-Oxidized [periplasm]
   Genes: G-80517 or G-80518 or G-80513 or G-80514 or G-80515 or G-80516 or AT4G37830 or AT2G47380 or AT3G15640 or AT1G80230 or ATMG00730 or ATMG00160 or ATMG01360 or Q0045 or Q0250 or Q0275 or YGL187C or YNL052W or YHR051W or YMR256C or YLR395C or YDL067C or YLR038C or YGL191W or BSU14920 or BSU14910 or BSU14900 or BSU14890 or HS00026 or HS00027 or HS00028 or HS05494 or HS11312 or HS06090 or HS03462 or HS05010 or HS09158 or HS03606 or HS05498 or HS05077 or HS11040 or HS08711 or G-12464 or G-12465 or G-12466

18. _SULFITE_DEHYDROGENASE_RXN
   2 Cytochromes-C-Oxidized [periplasm] + Sulfite [cytosol] + H2O [cytosol] => 2 a reduced c-type cytochrome [periplasm] + 2 PROTON [cytosol] + Sulfate [cytosol]
   Genes: G-9518 or G-9517

19. _HAONITRO_RXN
   Hydroxylamine [cytosol] + H2O [cytosol] + 4 Cytochromes-C-Oxidized [periplasm] => 4 a reduced c-type cytochrome [periplasm] + 5 PROTON [cytosol] + Nitrite [cytosol]
   Genes: G-17991 or G-3842 or G-3841 or G-15259 or G-15258 or G-2864

20. _TRANS_RXN0_239
   Nitrate [periplasm] + Nitrite [cytosol] <=> Nitrate [cytosol] + Nitrite [periplasm]
   Genes: EG10642 or EG12153

21. _RXN_11236
   Nitrate [cytosol] + Ubiquinol [intramembrane] => Ubiquinone [intramembrane] + Nitrite [cytosol] + H2O [cytosol]
   Genes: G-252 or G-251 or G-10240 Closed in the default model.

22. _11022_RXN
   2 Cytochromes-C-Oxidized [periplasm] + Ubiquinol [intramembrane] => Ubiquinone [intramembrane] + 2 a reduced c-type cytochrome [periplasm] + 4 PROTON [periplasm]
   Genes: GQT-5779 or GQT-5777 or GQT-5778 or GQT-5776 or AT3G02090 or AT1G51980 or AT5G13430 or AT3G27240 or ATMG00220 or G-15262 or G3O-31243 or HS00029 or HS11349 or HS09867 or HS00277 or HS06753 or HS10708 or HS08128 or HS09077 or HS15855 or HS05111

23. _EX_METOH
   Methanol [extracellular] <=> Methanol [periplasm]

24. _EX_METOH_1
   Methanol [periplasm] <=> Methanol [cytosol]

25. _METHANE_MONOOXYGENASE_RXN
   Methane [periplasm] + Nicotinamide adenine dinucleotide - reduced [cytosol] + O2 [cytosol] + PROTON [cytosol] => Methanol [cytosol] + Nicotinamide adenine dinucleotide [cytosol] + H2O [cytosol]
   Genes: G-2923 or G-2922 or G-2921 or G-2924 or G-2925 or G-2926 or G-2932 or G-2931 or G-2930 or G-2929 or G-2928 or G-2927 Closed in the default model.

26. _EX_O2
   O2 [extracellular] <=> O2 [cytosol]

27. _EX_NO3_1
   Nitrate [extracellular] <=> Nitrate [periplasm]

28. _EX_NO3
   Nitrate [periplasm] + ATP [cytosol] + H2O [cytosol] => Nitrate [cytosol] + ADP [cytosol] + Phosphate [cytosol] + PROTON [cytosol]

29. _EX_Pi
   PROTON [periplasm] + Phosphate [extracellular] => PROTON [cytosol] + Phosphate [cytosol]

30. _EX_FE_2
   Fe2+ [extracellular] + PROTON [periplasm] => Fe2+ [cytosol] + PROTON [cytosol]

31. _EX_NA_
   Sodium [extracellular] + PROTON [periplasm] => Sodium [cytosol] + PROTON [cytosol]

32. _EX_MG_2
   Magnesium [extracellular] + PROTON [periplasm] => Magnesium [cytosol] + PROTON [cytosol]

33. _EX_CO_2
   Co2+ [extracellular] + PROTON [periplasm] => Co2+ [cytosol] + PROTON [cytosol]

34. _EX_CL_
   Chloride [extracellular] + PROTON [periplasm] => Chloride [cytosol] + PROTON [cytosol]

35. _EX_SO4
   Sulfate [extracellular] + ATP [cytosol] + H2O [cytosol] => Sulfate [cytosol] + ADP [cytosol] + Phosphate [cytosol] + PROTON [cytosol]

36. _DALA
   D-Alanine [periplasm] <=> D-Alanine [cytosol]

37. _starch
   cyclodextrin [extracellular] <=> cyclodextrin [cytosol]

38. _TRANS_RXN0_226
   PROTON [periplasm] + N-(N-acetyl-4-O-(2-(acetylamino)-2-deoxy-beta-D-glucopyranosyl)-1,6-anhydro-beta-muramoyl)-L-alanyl-D-gamma-glutamyl-(6R)-6-carboxy-L-lysyl-D-alanine [periplasm] <=> PROTON [cytosol] + N-(N-acetyl-4-O-(2-(acetylamino)-2-deoxy-beta-D-glucopyranosyl)-1,6-anhydro-beta-muramoyl)-L-alanyl-D-gamma-glutamyl-(6R)-6-carboxy-L-lysyl-D-alanine [cytosol]
   Genes: EG12183

39. _TRANS_RXN_161
   Hpr-pi-phospho-L-histidines [cytosol] + Galactitol [periplasm] => Galactitol 1-phosphate [cytosol] + Hpr-Histidine [cytosol]
   Genes: EG12414 or EG12415 or EG12416

40. _RXN_18028
   Teichoic-P-Gro-Glc [cytosol] + ATP [cytosol] + H2O [cytosol] => Teichoic-P-Gro-Glc [periplasm] + ADP [cytosol] + Phosphate [cytosol] + PROTON [cytosol]
   Genes: BSU35710 or BSU35700

41. _63216_RXN
   1-Phosphatidyl-2-O-D-Ala-Glycerol [periplasm] + Teichoic-P-Gro-Glc [periplasm] <=> 4-O-[{2-D-alanyl-(2R)-glycerophospho}n-((2R)-glycerylphospho)]-N-acetyl-beta-D-mannosaminyl-(1->4)-N-acetyl-alpha-D-glucosaminyl-diphospho-ditrans,octacis-undecaprenol [periplasm] + 1,2-diacyl-sn-glycero-3-phospho-(1'-sn-glycerol) [cytosol]
   Genes: BSU38510

42. _TEICHOICSYN8_RXN
   C6 [cytosol] + 4-O-[{2-D-alanyl-(2R)-glycerophospho}n-((2R)-glycerylphospho)]-N-acetyl-beta-D-mannosaminyl-(1->4)-N-acetyl-alpha-D-glucosaminyl-diphospho-ditrans,octacis-undecaprenol [periplasm] + H2O [periplasm] => (2Z,6Z,10Z,14Z,18Z,22Z,26Z,30Z,34E,38E)-3,7,11,15,19,23,27,31,35,39,43-undecamethyltetratetraconta-2,6,10,14,18,22,26,30,34,38,42-undecaen-1-yl phosphate [cytosol] + Gro-P-Teichoic-peptidoglycan [periplasm] + 2 PROTON [periplasm] + Di trans poly cis Undecaprenyl diphosphate [periplasm]
   Genes: BSU35840 or BSU35650 or BSU35520

43. _RXN_18013
   D-Ala-DltC [cytosol] + 1,2-diacyl-sn-glycero-3-phospho-(1'-sn-glycerol) [cytosol] => 1-Phosphatidyl-2-O-D-Ala-Glycerol [periplasm] + D-alanine-carrier-protein [cytosol]
   Genes: G-44675 or BSU38530 or G-44692 or G-44722

44. _RXN1G_474
   ATP [cytosol] + CPD1G-1354 [cytosol] + H2O [cytosol] => ADP [cytosol] + CPD1G-1354 [periplasm] + Phosphate [cytosol] + PROTON [cytosol]
   Genes: G185E-5445

45. _RXN1G_473
   ATP [cytosol] + CPD1G-1353 [cytosol] + H2O [cytosol] => ADP [cytosol] + CPD1G-1353 [periplasm] + Phosphate [cytosol] + PROTON [cytosol]
   Genes: G185E-5445

46. _RXN1G_472
   ATP [cytosol] + CPD1G-1346 [cytosol] + H2O [cytosol] => ADP [cytosol] + CPD1G-1346 [periplasm] + Phosphate [cytosol] + PROTON [cytosol]
   Genes: G185E-5445

47. _RXN1G_470
   ATP [cytosol] + CPD1G-1345 [cytosol] + H2O [cytosol] => ADP [cytosol] + CPD1G-1345 [periplasm] + Phosphate [cytosol] + PROTON [cytosol]
   Genes: G185E-5445

48. _RXN1G_137
   ATP [cytosol] + CPD1G-1344 [cytosol] + H2O [cytosol] => ADP [cytosol] + CPD1G-1344 [periplasm] + Phosphate [cytosol] + PROTON [cytosol]
   Genes: G185E-5445

49. _EX_L_ALPHA_ALANINE
   L-ALPHA-ALANINE [extracellular] <=> L-Alanine [cytosol]

50. _EX_ARG
   ARG [extracellular] <=> L-Arginine [cytosol]

51. _EX_ASN
   ASN [extracellular] <=> L-Asparagine [cytosol]

52. _EX_L_ASPARTATE
   L-ASPARTATE [extracellular] <=> 1-deoxy-1-(N6-lysino)-D-fructose [cytosol]

53. _EX_CYS
   CYS [extracellular] <=> L-Cysteine [cytosol]

54. _EX_GLT
   GLT [extracellular] <=> L-Glutamate [cytosol]

55. _EX_GLN
   GLN [extracellular] <=> L-Glutamine [cytosol]

56. _EX_HIS
   HIS [extracellular] <=> L-Histidine [cytosol]

57. _EX_GLY
   GLY [extracellular] <=> Glycine [cytosol]

58. _GLY
   Glycine [cytosol] <=> Glycine [periplasm]

59. _EX_ILE
   ILE [extracellular] <=> L-Isoleucine [cytosol]

60. _EX_LEU
   LEU [extracellular] <=> L-Leucine [cytosol]

61. _EX_LYS
   LYS [extracellular] <=> L-Lysine [cytosol]

62. _EX_PHE
   PHE [extracellular] <=> L-Phenylalanine [cytosol]

63. _EX_PRO
   PRO [extracellular] <=> L-Proline [cytosol]

64. _EX_SER
   SER [extracellular] <=> L-Serine [cytosol]

65. _EX_THR
   THR [extracellular] <=> L-Threonine [cytosol]

66. _EX_TRP
   TRP [extracellular] <=> L-Tryptophan [cytosol]

67. _EX_TYR
   TYR [extracellular] <=> L-Tyrosine [cytosol]

68. _EX_VAL
   VAL [extracellular] <=> L-Valine [cytosol]

69. _EX_RIBOSE_5P
   RIBOSE-5P [extracellular] <=> D-Ribose 5-phosphate [cytosol]

70. _EX_FRUCTOSE_16_DIPHOSPHATE
   FRUCTOSE-16-DIPHOSPHATE [extracellular] <=> 1,6-di-O-phosphono-beta-D-fructofuranose [cytosol]

71. _EX_FRUCTOSE_6P
   FRUCTOSE-6P [extracellular] <=> Beta-D-Fructose 6-phosphate [cytosol]

72. _EX_GAP
   GAP [extracellular] <=> Glyceraldehyde 3-phosphate [cytosol]

73. _EX_CPD_2961
   CPD-2961 [extracellular] <=> 6-Phospho-D-gluconate [cytosol]

74. _EX_2_KETO_3_DEOXY_6_P_GLUCONATE
   2-KETO-3-DEOXY-6-P-GLUCONATE [extracellular] <=> 2-Dehydro-3-deoxy-D-gluconate 6-phosphate [cytosol]

75. _EX_G3P
   G3P [extracellular] <=> 3-Phospho-D-glycerate [cytosol]

76. _EX_PHOSPHO_ENOL_PYRUVATE
   PHOSPHO-ENOL-PYRUVATE [extracellular] <=> Phosphoenolpyruvate [cytosol]

77. _EX_ACETYL_COA
   ACETYL-COA [extracellular] <=> Acetyl-CoA [cytosol]

78. _EX_SUC
   SUC [extracellular] <=> Succinate [cytosol]

79. _R601_RXN
   Fumarate [cytosol] + Menaquinol [intramembrane] <=> Menaquinone [intramembrane] + Succinate [cytosol]
   Genes: EG10330 or EG10331 or EG10332 or EG10333 or HP0193 or HP0192 or HP0191

80. _RXNI_3
   L-Malate [cytosol] + Menaquinone [intramembrane] => Menaquinol [intramembrane] + Oxaloacetate [cytosol]
   Genes: HP0086

81. _EX_Menaquinols
   Menaquinols [extracellular] <=> Menaquinol [intramembrane]

82. _RXN0_6259
   3 Menaquinone [intramembrane] + Protoporphyrinogen IX [cytosol] => Protoporphyrin [cytosol] + 3 Menaquinol [intramembrane]
   Genes: EG11485

83. _SUCCINATE_DEHYDROGENASE_UBIQUINONE_RXN
   Succinate [cytosol] + Ubiquinone [intramembrane] => Ubiquinol [intramembrane] + Fumarate [cytosol]
   Genes: EG10934 or EG10933 or EG10932 or EG10931 or YDR178W or YKL141W or YKL148C or YLL041C or HS04095 or HS01106 or HS07690 or HS07014 or AT5G66760 or AT5G40650 or AT5G09600 or AT4G32210 or AT2G46505 or AT1G47420 or AT1G08480 or AT5G62575 or AT3G47833 or AT2G46390

84. _EX_FUM
   FUM [extracellular] <=> Fumarate [cytosol]

85. _EX_MAL
   MAL [extracellular] <=> L-Malate [cytosol]

86. _MALATE_DEHYDROGENASE_ACCEPTOR_RXN
   L-Malate [cytosol] + Ubiquinone [intramembrane] => Ubiquinol [intramembrane] + Oxaloacetate [cytosol]
   Genes: EG12069

87. _EX_CIT
   CIT [extracellular] <=> Citrate [cytosol]

88. _EX_GLYCERATE
   GLYCERATE [extracellular] <=> (R)-Glycerate [cytosol]

89. _EX_PPI
   PPI [extracellular] <=> Diphosphate [cytosol]

90. _EX_THIAMINE_PYROPHOSPHATE
   THIAMINE-PYROPHOSPHATE [extracellular] <=> Thiamine diphosphate [cytosol]

91. _EX_RIBOFLAVIN
   RIBOFLAVIN [extracellular] <=> Riboflavin [cytosol]

92. _EX_ADENOSYLCOBALAMIN
   ADENOSYLCOBALAMIN [extracellular] <=> Adenosylcobalamin [cytosol]

93. _EX_Ubiquinols
   Ubiquinols [extracellular] <=> Ubiquinol [intramembrane]

94. _EX_CO_A
   CO-A [extracellular] <=> Coenzyme A [cytosol]

95. _EX_FMN
   FMN [extracellular] <=> FMN [cytosol]

96. _EX_10_FORMYL_THF
   10-FORMYL-THF [extracellular] <=> 10-Formyltetrahydrofolate [cytosol]

97. _EX_FAD
   FAD [extracellular] <=> Flavin adenine dinucleotide oxidized [cytosol]

98. _EX_GLUTATHIONE
   GLUTATHIONE [extracellular] <=> Reduced glutathione [cytosol]

99. _EX_2_OCTAPRENYLPHENOL
   2-OCTAPRENYLPHENOL [extracellular] <=> 2-Octaprenylphenol [cytosol]

100. _EX_METHYLENE_THF
   METHYLENE-THF [extracellular] <=> 5,10-Methylenetetrahydrofolate [cytosol]

101. _EX_PYRIDOXAL_PHOSPHATE
   PYRIDOXAL_PHOSPHATE [extracellular] <=> Pyridoxal 5'-phosphate [cytosol]

102. _EX_S_ADENOSYLMETHIONINE
   S-ADENOSYLMETHIONINE [extracellular] <=> (S)-S-adenosyl-L-methionine [cytosol]

103. _ADOMET_DMK_METHYLTRANSFER_RXN
   2-Demethylmenaquinol 8 [cytosol] + (S)-S-adenosyl-L-methionine [cytosol] => S-Adenosyl-L-homocysteine [cytosol] + PROTON [cytosol] + Menaquinol [intramembrane]
   Genes: EG11473

104. _DHHB_MELTRANSFER_RXN
   2-Octaprenyl-3-methyl-5-hydroxy-6-methoxy-1,4-benzoquinol [cytosol] + (S)-S-adenosyl-L-methionine [cytosol] => S-Adenosyl-L-homocysteine [cytosol] + Ubiquinol [intramembrane] + PROTON [cytosol]

105. _EX_THF
   THF [extracellular] <=> 5,6,7,8-Tetrahydrofolate [cytosol]

106. _EX_PROTOHEME
   PROTOHEME [extracellular] <=> Protoheme [cytosol]

107. _EX_GDP_MANNOSE
   GDP-MANNOSE [extracellular] <=> GDP-D-mannose [cytosol]

108. _EX_Glycogens
   Glycogens [extracellular] <=> Glycogen [cytosol]

109. _EX_SUCROSE
   SUCROSE [extracellular] <=> Sucrose [cytosol]

110. _EX_HYDROGEN_MOLECULE
   HYDROGEN-MOLECULE [extracellular] <=> H2 [cytosol]

111. _EX_ETOH
   ETOH [extracellular] <=> Ethanol [cytosol]

112. _EX_PROPIONATE
   PROPIONATE [extracellular] <=> CH3-CH2-COO(-) [cytosol]

113. _EX_PROPANE_1_2_DIOL
   PROPANE-1-2-DIOL [extracellular] <=> (S)-Propane-1,2-diol [cytosol]

114. _EX_CPD_10353
   CPD-10353 [extracellular] <=> R Acetoin [cytosol]

115. _EX_BUTANEDIOL
   BUTANEDIOL [extracellular] <=> (2R,3R)-butane-2,3-diol [cytosol]

116. _EX_FORMATE
   FORMATE [extracellular] <=> Formate [cytosol]

117. _EX_CARBON_DIOXIDE
   CARBON-DIOXIDE [extracellular] <=> CO2 [cytosol]

118. _EX_ACET
   ACET [extracellular] <=> Acetate [cytosol]

119. _EX_BUTYRIC_ACID
   BUTYRIC_ACID [extracellular] <=> 1-butanoate [cytosol]

120. _EX_CARBON_MONOXIDE
   CARBON-MONOXIDE [extracellular] <=> Carbon monoxide [cytosol]

121. _EX_PUTRESCINE
   PUTRESCINE [extracellular] <=> Putrescine [cytosol]

122. _EX_Poly_Hydroxybutyrate
   Poly-Hydroxybutyrate [extracellular] <=> PHB [cytosol]